A KEGG organism pathway
Organism: Gallus gallus (chicken) (Eukaryotes > Animals > Birds > Galliformes) (part 1 of 14)
The steps and any description are KEGG's general ones. This genome's genes are matched to them by orthology.

Reaction sequence 1:
(1) Acetyl-[acyl-carrier protein] + Malonyl-[acyl-carrier protein] <=> Acetoacetyl-[acp]. Acetyl-[acyl-carrier protein] + Malonyl-[acyl-carrier protein] <=> Acetoacetyl-[acp] + CO2 + Acyl-carrier protein (R04355, EC 2.3.1.179, 2.3.1.85). Catalysed by fatty acid synthase, animal type: FASN (396061); 3-oxoacyl-[acyl-carrier-protein] synthase II: OXSM (420656).
(2) Acetoacetyl-[acp] <=> (3R)-3-Hydroxybutanoyl-[acyl-carrier protein]. (3R)-3-Hydroxybutanoyl-[acyl-carrier protein] + NADP+ <=> Acetoacetyl-[acp] + NADPH + H+ (R04533, EC 2.3.1.85, 1.1.1.-). Catalysed by fatty acid synthase, animal type: FASN; carbonyl reductase 4 / 3-oxoacyl-[acyl-carrier protein] reductase beta subunit: CBR4 (422435).
(3) (3R)-3-Hydroxybutanoyl-[acyl-carrier protein] <=> But-2-enoyl-[acyl-carrier protein]. (3R)-3-Hydroxybutanoyl-[acyl-carrier protein] <=> But-2-enoyl-[acyl-carrier protein] + H2O (R04428, EC 2.3.1.85, 4.2.1.-). Catalysed by fatty acid synthase, animal type: FASN; 3-hydroxyacyl-thioester dehydratase, animal type: HTD2 (112533344).
(4) But-2-enoyl-[acyl-carrier protein] <=> Butyryl-[acp]. Butyryl-[acp] + NADP+ <=> But-2-enoyl-[acyl-carrier protein] + NADPH + H+ (R04430, EC 2.3.1.85, 1.3.1.-). Catalysed by fatty acid synthase, animal type: FASN; mitochondrial enoyl-[acyl-carrier protein] reductase / trans-2-enoyl-CoA reductase: MECR (419601).
(5) Butyryl-[acp] + Malonyl-[acyl-carrier protein] <=> 3-Oxohexanoyl-[acp]. Butyryl-[acp] + Malonyl-[acyl-carrier protein] <=> 3-Oxohexanoyl-[acp] + CO2 + Acyl-carrier protein (R04952, EC 2.3.1.179, 2.3.1.85). Catalysed by fatty acid synthase, animal type: FASN; 3-oxoacyl-[acyl-carrier-protein] synthase II: OXSM.
(6) 3-Oxohexanoyl-[acp] <=> (3R)-3-Hydroxyhexanoyl-[acyl-carrier protein]. (3R)-3-Hydroxyhexanoyl-[acyl-carrier protein] + NADP+ <=> 3-Oxohexanoyl-[acp] + NADPH + H+ (R04953, EC 2.3.1.85, 1.1.1.-). Catalysed by fatty acid synthase, animal type: FASN; carbonyl reductase 4 / 3-oxoacyl-[acyl-carrier protein] reductase beta subunit: CBR4.
(7) (3R)-3-Hydroxyhexanoyl-[acyl-carrier protein] <=> trans-Hex-2-enoyl-[acp]. (3R)-3-Hydroxyhexanoyl-[acyl-carrier protein] <=> trans-Hex-2-enoyl-[acp] + H2O (R04954, EC 2.3.1.85, 4.2.1.-). Catalysed by fatty acid synthase, animal type: FASN; 3-hydroxyacyl-thioester dehydratase, animal type: HTD2.
(8) trans-Hex-2-enoyl-[acp] <=> Hexanoyl-[acp]. Hexanoyl-[acp] + NADP+ <=> trans-Hex-2-enoyl-[acp] + NADPH + H+ (R04956, EC 2.3.1.85, 1.3.1.-). Catalysed by fatty acid synthase, animal type: FASN; mitochondrial enoyl-[acyl-carrier protein] reductase / trans-2-enoyl-CoA reductase: MECR.
(9) Hexanoyl-[acp] + Malonyl-[acyl-carrier protein] <=> 3-Oxooctanoyl-[acp]. Hexanoyl-[acp] + Malonyl-[acyl-carrier protein] <=> 3-Oxooctanoyl-[acp] + CO2 + Acyl-carrier protein (R04957, EC 2.3.1.179, 2.3.1.85). Catalysed by fatty acid synthase, animal type: FASN; 3-oxoacyl-[acyl-carrier-protein] synthase II: OXSM.
(10) 3-Oxooctanoyl-[acp] <=> (3R)-3-Hydroxyoctanoyl-[acyl-carrier protein]. (3R)-3-Hydroxyoctanoyl-[acyl-carrier protein] + NADP+ <=> 3-Oxooctanoyl-[acp] + NADPH + H+ (R04536, EC 2.3.1.85, 1.1.1.-). Catalysed by fatty acid synthase, animal type: FASN; carbonyl reductase 4 / 3-oxoacyl-[acyl-carrier protein] reductase beta subunit: CBR4.
(11) (3R)-3-Hydroxyoctanoyl-[acyl-carrier protein] <=> trans-Oct-2-enoyl-[acp]. (3R)-3-Hydroxyoctanoyl-[acyl-carrier protein] <=> trans-Oct-2-enoyl-[acp] + H2O (R04537, EC 2.3.1.85, 4.2.1.-). Catalysed by fatty acid synthase, animal type: FASN; 3-hydroxyacyl-thioester dehydratase, animal type: HTD2.
(12) trans-Oct-2-enoyl-[acp] <=> Octanoyl-[acp]. Octanoyl-[acp] + NADP+ <=> trans-Oct-2-enoyl-[acp] + NADPH + H+ (R04959, EC 2.3.1.85, 1.3.1.-). Catalysed by fatty acid synthase, animal type: FASN; mitochondrial enoyl-[acyl-carrier protein] reductase / trans-2-enoyl-CoA reductase: MECR.
(13) Octanoyl-[acp] + Malonyl-[acyl-carrier protein] <=> 3-Oxodecanoyl-[acp]. Octanoyl-[acp] + Malonyl-[acyl-carrier protein] <=> 3-Oxodecanoyl-[acp] + CO2 + Acyl-carrier protein (R04960, EC 2.3.1.179, 2.3.1.85). Catalysed by fatty acid synthase, animal type: FASN; 3-oxoacyl-[acyl-carrier-protein] synthase II: OXSM.
(14) 3-Oxodecanoyl-[acp] <=> (3R)-3-Hydroxydecanoyl-[acyl-carrier protein]. (3R)-3-Hydroxydecanoyl-[acyl-carrier protein] + NADP+ <=> 3-Oxodecanoyl-[acp] + NADPH (R04534, EC 2.3.1.85, 1.1.1.-). Catalysed by fatty acid synthase, animal type: FASN; carbonyl reductase 4 / 3-oxoacyl-[acyl-carrier protein] reductase beta subunit: CBR4.
(15) (3R)-3-Hydroxydecanoyl-[acyl-carrier protein] <=> trans-Dec-2-enoyl-[acp]. (3R)-3-Hydroxydecanoyl-[acyl-carrier protein] <=> trans-Dec-2-enoyl-[acp] + H2O (R04535, EC 2.3.1.85, 4.2.1.-). Catalysed by fatty acid synthase, animal type: FASN; 3-hydroxyacyl-thioester dehydratase, animal type: HTD2.
(16) trans-Dec-2-enoyl-[acp] <=> Decanoyl-[acp]. Decanoyl-[acp] + NADP+ <=> trans-Dec-2-enoyl-[acp] + NADPH + H+ (R04962, EC 2.3.1.85, 1.3.1.-). Catalysed by fatty acid synthase, animal type: FASN; mitochondrial enoyl-[acyl-carrier protein] reductase / trans-2-enoyl-CoA reductase: MECR.
(17) Decanoyl-[acp] + Malonyl-[acyl-carrier protein] <=> 3-Oxododecanoyl-[acp]. Decanoyl-[acp] + Malonyl-[acyl-carrier protein] <=> 3-Oxododecanoyl-[acp] + CO2 + Acyl-carrier protein (R04963, EC 2.3.1.179, 2.3.1.85). Catalysed by fatty acid synthase, animal type: FASN; 3-oxoacyl-[acyl-carrier-protein] synthase II: OXSM.
(18) 3-Oxododecanoyl-[acp] <=> (3R)-3-Hydroxydodecanoyl-[acyl-carrier protein]. (3R)-3-Hydroxydodecanoyl-[acyl-carrier protein] + NADP+ <=> 3-Oxododecanoyl-[acp] + NADPH + H+ (R04964, EC 2.3.1.85, 1.1.1.-). Catalysed by fatty acid synthase, animal type: FASN; carbonyl reductase 4 / 3-oxoacyl-[acyl-carrier protein] reductase beta subunit: CBR4.
(19) (3R)-3-Hydroxydodecanoyl-[acyl-carrier protein] <=> trans-Dodec-2-enoyl-[acp]. (3R)-3-Hydroxydodecanoyl-[acyl-carrier protein] <=> trans-Dodec-2-enoyl-[acp] + H2O (R04965, EC 2.3.1.85, 4.2.1.-). Catalysed by fatty acid synthase, animal type: FASN; 3-hydroxyacyl-thioester dehydratase, animal type: HTD2.
(20) trans-Dodec-2-enoyl-[acp] <=> Dodecanoyl-[acyl-carrier protein]. Dodecanoyl-[acyl-carrier protein] + NADP+ <=> trans-Dodec-2-enoyl-[acp] + NADPH + H+ (R04725, EC 2.3.1.85, 1.3.1.-). Catalysed by fatty acid synthase, animal type: FASN; mitochondrial enoyl-[acyl-carrier protein] reductase / trans-2-enoyl-CoA reductase: MECR.
(21) Dodecanoyl-[acyl-carrier protein] + Malonyl-[acyl-carrier protein] <=> 3-Oxotetradecanoyl-[acp]. Dodecanoyl-[acyl-carrier protein] + Malonyl-[acyl-carrier protein] <=> 3-Oxotetradecanoyl-[acp] + CO2 + Acyl-carrier protein (R04726, EC 2.3.1.179, 2.3.1.85). Catalysed by fatty acid synthase, animal type: FASN; 3-oxoacyl-[acyl-carrier-protein] synthase II: OXSM.
(22) 3-Oxotetradecanoyl-[acp] <=> (3R)-3-Hydroxytetradecanoyl-[acyl-carrier protein]. (3R)-3-Hydroxytetradecanoyl-[acyl-carrier protein] + NADP+ <=> 3-Oxotetradecanoyl-[acp] + NADPH + H+ (R04566, EC 2.3.1.85, 1.1.1.-). Catalysed by fatty acid synthase, animal type: FASN; carbonyl reductase 4 / 3-oxoacyl-[acyl-carrier protein] reductase beta subunit: CBR4.
(23) (3R)-3-Hydroxytetradecanoyl-[acyl-carrier protein] <=> trans-Tetradec-2-enoyl-[acp]. (3R)-3-Hydroxytetradecanoyl-[acyl-carrier protein] <=> trans-Tetradec-2-enoyl-[acp] + H2O (R04568, EC 2.3.1.85, 4.2.1.-). Catalysed by fatty acid synthase, animal type: FASN; 3-hydroxyacyl-thioester dehydratase, animal type: HTD2.
(24) trans-Tetradec-2-enoyl-[acp] <=> Tetradecanoyl-[acp]. Tetradecanoyl-[acp] + NADP+ <=> trans-Tetradec-2-enoyl-[acp] + NADPH + H+ (R04967, EC 2.3.1.85, 1.3.1.-). Catalysed by fatty acid synthase, animal type: FASN; mitochondrial enoyl-[acyl-carrier protein] reductase / trans-2-enoyl-CoA reductase: MECR.
(25) Tetradecanoyl-[acp] + Malonyl-[acyl-carrier protein] <=> 3-Oxohexadecanoyl-[acp]. Tetradecanoyl-[acp] + Malonyl-[acyl-carrier protein] <=> 3-Oxohexadecanoyl-[acp] + CO2 + Acyl-carrier protein (R04968, EC 2.3.1.179, 2.3.1.85). Catalysed by fatty acid synthase, animal type: FASN; 3-oxoacyl-[acyl-carrier-protein] synthase II: OXSM.
(26) 3-Oxohexadecanoyl-[acp] <=> (3R)-3-Hydroxypalmitoyl-[acyl-carrier protein]. (3R)-3-Hydroxypalmitoyl-[acyl-carrier protein] + NADP+ <=> 3-Oxohexadecanoyl-[acp] + NADPH + H+ (R04543, EC 2.3.1.85, 1.1.1.-). Catalysed by fatty acid synthase, animal type: FASN; carbonyl reductase 4 / 3-oxoacyl-[acyl-carrier protein] reductase beta subunit: CBR4.
(27) (3R)-3-Hydroxypalmitoyl-[acyl-carrier protein] <=> trans-Hexadec-2-enoyl-[acp]. (3R)-3-Hydroxypalmitoyl-[acyl-carrier protein] <=> trans-Hexadec-2-enoyl-[acp] + H2O (R04544, EC 2.3.1.85, 4.2.1.-). Catalysed by fatty acid synthase, animal type: FASN; 3-hydroxyacyl-thioester dehydratase, animal type: HTD2.
(28) trans-Hexadec-2-enoyl-[acp] <=> Hexadecanoyl-[acp]. Hexadecanoyl-[acp] + NADP+ <=> trans-Hexadec-2-enoyl-[acp] + NADPH + H+ (R04970, EC 2.3.1.85, 1.3.1.-). Catalysed by fatty acid synthase, animal type: FASN; mitochondrial enoyl-[acyl-carrier protein] reductase / trans-2-enoyl-CoA reductase: MECR.

Reaction sequence 2:
(1) Palmitoyl-CoA <=> trans-Hexadec-2-enoyl-CoA. Palmitoyl-CoA + FAD <=> trans-Hexadec-2-enoyl-CoA + FADH2 (R01279, EC 1.3.3.6, 1.3.8.7, 1.3.8.8). Catalysed by acyl-CoA oxidase: ACOX1 (417366), ACOX3 (422869); acyl-CoA dehydrogenase: 121108947; long-chain-acyl-CoA dehydrogenase: ACADL (424005).
(2) trans-Hexadec-2-enoyl-CoA <=> (S)-3-Hydroxyhexadecanoyl-CoA. (S)-3-Hydroxyhexadecanoyl-CoA <=> trans-Hexadec-2-enoyl-CoA + H2O (R04738, EC 4.2.1.17). Catalysed by enoyl-CoA hydratase: ECHS1 (770828); enoyl-CoA hydratase / 3-hydroxyacyl-CoA dehydrogenase / 3,2-trans-enoyl-CoA isomerase: EHHADH (424877); enoyl-CoA hydratase / long-chain 3-hydroxyacyl-CoA dehydrogenase: HADHA (395929).
(3) (S)-3-Hydroxyhexadecanoyl-CoA <=> 3-Oxopalmitoyl-CoA. (S)-3-Hydroxyhexadecanoyl-CoA + NAD+ <=> 3-Oxopalmitoyl-CoA + NADH + H+ (R04737, EC 1.1.1.211, 1.1.1.35). Catalysed by 3-hydroxyacyl-CoA dehydrogenase: HADH (420290); enoyl-CoA hydratase / 3-hydroxyacyl-CoA dehydrogenase / 3,2-trans-enoyl-CoA isomerase: EHHADH; enoyl-CoA hydratase / long-chain 3-hydroxyacyl-CoA dehydrogenase: HADHA.
(4) 3-Oxopalmitoyl-CoA <=> Tetradecanoyl-CoA + Acetyl-CoA. Tetradecanoyl-CoA + Acetyl-CoA <=> CoA + 3-Oxopalmitoyl-CoA (R03991, EC 2.3.1.16). Catalysed by acetyl-CoA acyltransferase 2: ACAA2 (426847); acetyl-CoA acyltransferase: HADHB (421995); acetyl-CoA acyltransferase 1: ACAA1 (770094).
(5) Tetradecanoyl-CoA <=> trans-Tetradec-2-enoyl-CoA. Tetradecanoyl-CoA + FAD <=> trans-Tetradec-2-enoyl-CoA + FADH2 (R03990, EC 1.3.3.6, 1.3.8.7, 1.3.8.8). Catalysed by acyl-CoA oxidase: ACOX1, ACOX3; acyl-CoA dehydrogenase: 121108947; long-chain-acyl-CoA dehydrogenase: ACADL.
(6) trans-Tetradec-2-enoyl-CoA <=> (S)-3-Hydroxytetradecanoyl-CoA. (S)-3-Hydroxytetradecanoyl-CoA <=> trans-Tetradec-2-enoyl-CoA + H2O (R04740, EC 4.2.1.17). Catalysed by enoyl-CoA hydratase: ECHS1; enoyl-CoA hydratase / 3-hydroxyacyl-CoA dehydrogenase / 3,2-trans-enoyl-CoA isomerase: EHHADH; enoyl-CoA hydratase / long-chain 3-hydroxyacyl-CoA dehydrogenase: HADHA.
(7) (S)-3-Hydroxytetradecanoyl-CoA <=> 3-Oxotetradecanoyl-CoA. (S)-3-Hydroxytetradecanoyl-CoA + NAD+ <=> 3-Oxotetradecanoyl-CoA + NADH (R04739, EC 1.1.1.211, 1.1.1.35). Catalysed by 3-hydroxyacyl-CoA dehydrogenase: HADH; enoyl-CoA hydratase / 3-hydroxyacyl-CoA dehydrogenase / 3,2-trans-enoyl-CoA isomerase: EHHADH; enoyl-CoA hydratase / long-chain 3-hydroxyacyl-CoA dehydrogenase: HADHA.
(8) 3-Oxotetradecanoyl-CoA <=> Lauroyl-CoA + Acetyl-CoA. Lauroyl-CoA + Acetyl-CoA <=> CoA + 3-Oxotetradecanoyl-CoA (R03858, EC 2.3.1.16). Catalysed by acetyl-CoA acyltransferase 2: ACAA2; acetyl-CoA acyltransferase: HADHB; acetyl-CoA acyltransferase 1: ACAA1.
(9) Lauroyl-CoA <=> 2-trans-Dodecenoyl-CoA. Lauroyl-CoA + FAD <=> 2-trans-Dodecenoyl-CoA + FADH2 (R03857, EC 1.3.3.6, 1.3.8.7, 1.3.8.8). Catalysed by acyl-CoA oxidase: ACOX1, ACOX3; acyl-CoA dehydrogenase: 121108947; long-chain-acyl-CoA dehydrogenase: ACADL.
(10) 2-trans-Dodecenoyl-CoA <=> (S)-3-Hydroxydodecanoyl-CoA. (S)-3-Hydroxydodecanoyl-CoA <=> 2-trans-Dodecenoyl-CoA + H2O (R04170, EC 4.2.1.17). Catalysed by enoyl-CoA hydratase: ECHS1; enoyl-CoA hydratase / 3-hydroxyacyl-CoA dehydrogenase / 3,2-trans-enoyl-CoA isomerase: EHHADH; enoyl-CoA hydratase / long-chain 3-hydroxyacyl-CoA dehydrogenase: HADHA.
(11) (S)-3-Hydroxydodecanoyl-CoA <=> 3-Oxododecanoyl-CoA. (S)-3-Hydroxydodecanoyl-CoA + NAD+ <=> 3-Oxododecanoyl-CoA + NADH + H+ (R04741, EC 1.1.1.211, 1.1.1.35). Catalysed by 3-hydroxyacyl-CoA dehydrogenase: HADH; enoyl-CoA hydratase / 3-hydroxyacyl-CoA dehydrogenase / 3,2-trans-enoyl-CoA isomerase: EHHADH; enoyl-CoA hydratase / long-chain 3-hydroxyacyl-CoA dehydrogenase: HADHA.
(12) 3-Oxododecanoyl-CoA <=> Decanoyl-CoA + Acetyl-CoA. Decanoyl-CoA + Acetyl-CoA <=> CoA + 3-Oxododecanoyl-CoA (R04742, EC 2.3.1.16). Catalysed by acetyl-CoA acyltransferase 2: ACAA2; acetyl-CoA acyltransferase: HADHB; acetyl-CoA acyltransferase 1: ACAA1.
(13) Decanoyl-CoA <=> trans-Dec-2-enoyl-CoA. Decanoyl-CoA + FAD <=> trans-Dec-2-enoyl-CoA + FADH2 (R04754, EC 1.3.3.6, 1.3.8.7, 1.3.8.8). Catalysed by acyl-CoA oxidase: ACOX1, ACOX3; acyl-CoA dehydrogenase: 121108947; long-chain-acyl-CoA dehydrogenase: ACADL.
(14) trans-Dec-2-enoyl-CoA <=> (S)-Hydroxydecanoyl-CoA. (S)-Hydroxydecanoyl-CoA <=> trans-Dec-2-enoyl-CoA + H2O (R04744, EC 4.2.1.17). Catalysed by enoyl-CoA hydratase: ECHS1; enoyl-CoA hydratase / 3-hydroxyacyl-CoA dehydrogenase / 3,2-trans-enoyl-CoA isomerase: EHHADH; enoyl-CoA hydratase / long-chain 3-hydroxyacyl-CoA dehydrogenase: HADHA.
(15) (S)-Hydroxydecanoyl-CoA <=> 3-Oxodecanoyl-CoA. (S)-Hydroxydecanoyl-CoA + NAD+ <=> 3-Oxodecanoyl-CoA + NADH + H+ (R04743, EC 1.1.1.211, 1.1.1.35). Catalysed by 3-hydroxyacyl-CoA dehydrogenase: HADH; enoyl-CoA hydratase / 3-hydroxyacyl-CoA dehydrogenase / 3,2-trans-enoyl-CoA isomerase: EHHADH; enoyl-CoA hydratase / long-chain 3-hydroxyacyl-CoA dehydrogenase: HADHA.
(16) 3-Oxodecanoyl-CoA <=> Octanoyl-CoA + Acetyl-CoA. Octanoyl-CoA + Acetyl-CoA <=> CoA + 3-Oxodecanoyl-CoA (R03778, EC 2.3.1.16). Catalysed by acetyl-CoA acyltransferase 2: ACAA2; acetyl-CoA acyltransferase: HADHB; acetyl-CoA acyltransferase 1: ACAA1.
(17) Octanoyl-CoA <=> trans-Oct-2-enoyl-CoA. Octanoyl-CoA + FAD <=> trans-Oct-2-enoyl-CoA + FADH2 (R03777, EC 1.3.3.6, 1.3.8.7, 1.3.8.8). Catalysed by acyl-CoA oxidase: ACOX1, ACOX3; acyl-CoA dehydrogenase: 121108947; long-chain-acyl-CoA dehydrogenase: ACADL.
(18) trans-Oct-2-enoyl-CoA <=> (S)-3-Hydroxyoctanoyl-CoA. (S)-3-Hydroxyoctanoyl-CoA <=> trans-Oct-2-enoyl-CoA + H2O (R04746, EC 4.2.1.17). Catalysed by enoyl-CoA hydratase: ECHS1; enoyl-CoA hydratase / 3-hydroxyacyl-CoA dehydrogenase / 3,2-trans-enoyl-CoA isomerase: EHHADH; enoyl-CoA hydratase / long-chain 3-hydroxyacyl-CoA dehydrogenase: HADHA.
(19) (S)-3-Hydroxyoctanoyl-CoA <=> 3-Oxooctanoyl-CoA. (S)-3-Hydroxyoctanoyl-CoA + NAD+ <=> 3-Oxooctanoyl-CoA + NADH + H+ (R04745, EC 1.1.1.211, 1.1.1.35). Catalysed by 3-hydroxyacyl-CoA dehydrogenase: HADH; enoyl-CoA hydratase / 3-hydroxyacyl-CoA dehydrogenase / 3,2-trans-enoyl-CoA isomerase: EHHADH; enoyl-CoA hydratase / long-chain 3-hydroxyacyl-CoA dehydrogenase: HADHA.
(20) 3-Oxooctanoyl-CoA <=> Hexanoyl-CoA + Acetyl-CoA. Hexanoyl-CoA + Acetyl-CoA <=> CoA + 3-Oxooctanoyl-CoA (R04747, EC 2.3.1.16). Catalysed by acetyl-CoA acyltransferase 2: ACAA2; acetyl-CoA acyltransferase: HADHB; acetyl-CoA acyltransferase 1: ACAA1.
(21) Hexanoyl-CoA <=> trans-Hex-2-enoyl-CoA. Hexanoyl-CoA + FAD <=> trans-Hex-2-enoyl-CoA + FADH2 (R04751, EC 1.3.3.6, 1.3.8.1, 1.3.8.5, 1.3.8.7, 1.3.8.8). Catalysed by acyl-CoA oxidase: ACOX1, ACOX3; butyryl-CoA dehydrogenase: ACADS (416969); acyl-CoA dehydrogenase: 121108947; long-chain-acyl-CoA dehydrogenase: ACADL; short-chain 2-methylacyl-CoA dehydrogenase: ACADSB (423947).
(22) trans-Hex-2-enoyl-CoA <=> (S)-Hydroxyhexanoyl-CoA. (S)-Hydroxyhexanoyl-CoA <=> trans-Hex-2-enoyl-CoA + H2O (R04749, EC 4.2.1.17). Catalysed by enoyl-CoA hydratase: ECHS1; enoyl-CoA hydratase / 3-hydroxyacyl-CoA dehydrogenase / 3,2-trans-enoyl-CoA isomerase: EHHADH; enoyl-CoA hydratase / long-chain 3-hydroxyacyl-CoA dehydrogenase: HADHA.
(23) (S)-Hydroxyhexanoyl-CoA <=> 3-Oxohexanoyl-CoA. (S)-Hydroxyhexanoyl-CoA + NAD+ <=> 3-Oxohexanoyl-CoA + NADH + H+ (R04748, EC 1.1.1.211, 1.1.1.35). Catalysed by 3-hydroxyacyl-CoA dehydrogenase: HADH; enoyl-CoA hydratase / 3-hydroxyacyl-CoA dehydrogenase / 3,2-trans-enoyl-CoA isomerase: EHHADH; enoyl-CoA hydratase / long-chain 3-hydroxyacyl-CoA dehydrogenase: HADHA.
(24) 3-Oxohexanoyl-CoA <=> Butanoyl-CoA + Acetyl-CoA. Acetyl-CoA + Butanoyl-CoA <=> CoA + 3-Oxohexanoyl-CoA (R01177, EC 2.3.1.16, 2.3.1.9). Catalysed by acetyl-CoA C-acetyltransferase: ACAT1 (418968), ACAT2 (421587); acetyl-CoA acyltransferase 2: ACAA2; acetyl-CoA acyltransferase: HADHB; acetyl-CoA acyltransferase 1: ACAA1.
(25) Butanoyl-CoA <=> Crotonoyl-CoA. Butanoyl-CoA + FAD <=> FADH2 + Crotonoyl-CoA (R01175, EC 1.3.3.6, 1.3.8.1, 1.3.8.7). Catalysed by acyl-CoA oxidase: ACOX1, ACOX3; butyryl-CoA dehydrogenase: ACADS; acyl-CoA dehydrogenase: 121108947; short-chain 2-methylacyl-CoA dehydrogenase: ACADSB.
(26) Crotonoyl-CoA <=> (S)-3-Hydroxybutanoyl-CoA. (S)-3-Hydroxybutanoyl-CoA <=> Crotonoyl-CoA + H2O (R03026, EC 4.2.1.17). Catalysed by enoyl-CoA hydratase: ECHS1; enoyl-CoA hydratase / 3-hydroxyacyl-CoA dehydrogenase / 3,2-trans-enoyl-CoA isomerase: EHHADH; enoyl-CoA hydratase / long-chain 3-hydroxyacyl-CoA dehydrogenase: HADHA.
(27) (S)-3-Hydroxybutanoyl-CoA <=> Acetoacetyl-CoA. (S)-3-Hydroxybutanoyl-CoA + NAD+ <=> Acetoacetyl-CoA + NADH + H+ (R01975, EC 1.1.1.35). Catalysed by 3-hydroxyacyl-CoA dehydrogenase: HADH; enoyl-CoA hydratase / 3-hydroxyacyl-CoA dehydrogenase / 3,2-trans-enoyl-CoA isomerase: EHHADH.
(28) Acetoacetyl-CoA <=> Acetyl-CoA. 2 Acetyl-CoA <=> CoA + Acetoacetyl-CoA (R00238, EC 2.3.1.16, 2.3.1.9). Catalysed by acetyl-CoA C-acetyltransferase: ACAT1, ACAT2; acetyl-CoA acyltransferase 2: ACAA2; acetyl-CoA acyltransferase: HADHB; acetyl-CoA acyltransferase 1: ACAA1.

Reaction sequence 3:
(1) Acyl-CoA + Acetyl-CoA => 3-Oxoacyl-CoA. Acyl-CoA + Acetyl-CoA <=> CoA + 3-Oxoacyl-CoA (R00391, EC 2.3.1.16). Catalysed by acetyl-CoA acyltransferase 2: ACAA2; acetyl-CoA acyltransferase: HADHB.
(2) 3-Oxoacyl-CoA => (3S)-3-Hydroxyacyl-CoA. (3S)-3-Hydroxyacyl-CoA + NAD+ <=> 3-Oxoacyl-CoA + NADH + H+ (R01778, EC 1.1.1.211, 1.1.1.35). Catalysed by 3-hydroxyacyl-CoA dehydrogenase: HADH; enoyl-CoA hydratase / long-chain 3-hydroxyacyl-CoA dehydrogenase: HADHA.
(3) (3S)-3-Hydroxyacyl-CoA => trans-2,3-Dehydroacyl-CoA. (3S)-3-Hydroxyacyl-CoA <=> trans-2,3-Dehydroacyl-CoA + H2O (R02685, EC 4.2.1.17). Catalysed by enoyl-CoA hydratase: ECHS1; enoyl-CoA hydratase / long-chain 3-hydroxyacyl-CoA dehydrogenase: HADHA.
(4) trans-2,3-Dehydroacyl-CoA => Acyl-CoA. Acyl-CoA + NADP+ <=> trans-2,3-Dehydroacyl-CoA + NADPH + H+ (R07162, EC 1.3.1.38). Catalysed by mitochondrial enoyl-[acyl-carrier protein] reductase / trans-2-enoyl-CoA reductase: MECR.
(5) From the substrate of step 1: Butanoyl-CoA + Acetyl-CoA <=> 3-Oxohexanoyl-CoA. Reaction R01177 (ACAT1, ACAT2, ACAA2, HADHB, ACAA1), as in step 24 of reaction sequence 2.
(6) 3-Oxohexanoyl-CoA <=> (S)-Hydroxyhexanoyl-CoA. Reaction R04748 (HADH, EHHADH, HADHA), as in step 23 of reaction sequence 2.
(7) (S)-Hydroxyhexanoyl-CoA <=> trans-Hex-2-enoyl-CoA. Reaction R04749 (ECHS1, EHHADH, HADHA), as in step 22 of reaction sequence 2.
(8) trans-Hex-2-enoyl-CoA <=> Hexanoyl-CoA. trans-Hex-2-enoyl-CoA + NADPH + H+ <=> Hexanoyl-CoA + NADP+ (R06985, EC 1.3.1.38). Catalysed by mitochondrial enoyl-[acyl-carrier protein] reductase / trans-2-enoyl-CoA reductase: MECR.
(9) Hexanoyl-CoA + Acetyl-CoA <=> 3-Oxooctanoyl-CoA. Reaction R04747 (ACAA2, HADHB, ACAA1), as in step 20 of reaction sequence 2.
(10) 3-Oxooctanoyl-CoA <=> (S)-3-Hydroxyoctanoyl-CoA. Reaction R04745 (HADH, EHHADH, HADHA), as in step 19 of reaction sequence 2.
(11) (S)-3-Hydroxyoctanoyl-CoA <=> trans-Oct-2-enoyl-CoA. Reaction R04746 (ECHS1, EHHADH, HADHA), as in step 18 of reaction sequence 2.
(12) trans-Oct-2-enoyl-CoA <=> Octanoyl-CoA. Octanoyl-CoA + NADP+ <=> trans-Oct-2-enoyl-CoA + NADPH + H+ (R03776, EC 1.3.1.38). Catalysed by mitochondrial enoyl-[acyl-carrier protein] reductase / trans-2-enoyl-CoA reductase: MECR.
(13) Octanoyl-CoA + Acetyl-CoA <=> 3-Oxodecanoyl-CoA. Reaction R03778 (ACAA2, HADHB, ACAA1), as in step 16 of reaction sequence 2.
(14) 3-Oxodecanoyl-CoA <=> (S)-Hydroxydecanoyl-CoA. Reaction R04743 (HADH, EHHADH, HADHA), as in step 15 of reaction sequence 2.
(15) (S)-Hydroxydecanoyl-CoA <=> trans-Dec-2-enoyl-CoA. Reaction R04744 (ECHS1, EHHADH, HADHA), as in step 14 of reaction sequence 2.
(16) trans-Dec-2-enoyl-CoA <=> Decanoyl-CoA. Decanoyl-CoA + NADP+ <=> trans-Dec-2-enoyl-CoA + NADPH + H+ (R04753, EC 1.3.1.38). Catalysed by mitochondrial enoyl-[acyl-carrier protein] reductase / trans-2-enoyl-CoA reductase: MECR.
(17) Decanoyl-CoA + Acetyl-CoA <=> 3-Oxododecanoyl-CoA. Reaction R04742 (ACAA2, HADHB, ACAA1), as in step 12 of reaction sequence 2.
(18) 3-Oxododecanoyl-CoA <=> (S)-3-Hydroxydodecanoyl-CoA. Reaction R04741 (HADH, EHHADH, HADHA), as in step 11 of reaction sequence 2.
(19) (S)-3-Hydroxydodecanoyl-CoA <=> 2-trans-Dodecenoyl-CoA. Reaction R04170 (ECHS1, EHHADH, HADHA), as in step 10 of reaction sequence 2.
(20) 2-trans-Dodecenoyl-CoA <=> Lauroyl-CoA. Lauroyl-CoA + NADP+ <=> 2-trans-Dodecenoyl-CoA + NADPH + H+ (R03856, EC 1.3.1.38). Catalysed by mitochondrial enoyl-[acyl-carrier protein] reductase / trans-2-enoyl-CoA reductase: MECR.
(21) Lauroyl-CoA + Acetyl-CoA <=> 3-Oxotetradecanoyl-CoA. Reaction R03858 (ACAA2, HADHB, ACAA1), as in step 8 of reaction sequence 2.
(22) 3-Oxotetradecanoyl-CoA <=> (S)-3-Hydroxytetradecanoyl-CoA. Reaction R04739 (HADH, EHHADH, HADHA), as in step 7 of reaction sequence 2.
(23) (S)-3-Hydroxytetradecanoyl-CoA <=> trans-Tetradec-2-enoyl-CoA. Reaction R04740 (ECHS1, EHHADH, HADHA), as in step 6 of reaction sequence 2.
(24) trans-Tetradec-2-enoyl-CoA <=> Tetradecanoyl-CoA. Tetradecanoyl-CoA + NADP+ <=> trans-Tetradec-2-enoyl-CoA + NADPH + H+ (R03989, EC 1.3.1.38). Catalysed by mitochondrial enoyl-[acyl-carrier protein] reductase / trans-2-enoyl-CoA reductase: MECR.
(25) Tetradecanoyl-CoA + Acetyl-CoA <=> 3-Oxopalmitoyl-CoA. Reaction R03991 (ACAA2, HADHB, ACAA1), as in step 4 of reaction sequence 2.
(26) 3-Oxopalmitoyl-CoA <=> (S)-3-Hydroxyhexadecanoyl-CoA. Reaction R04737 (HADH, EHHADH, HADHA), as in step 3 of reaction sequence 2.
(27) (S)-3-Hydroxyhexadecanoyl-CoA <=> trans-Hexadec-2-enoyl-CoA. Reaction R04738 (ECHS1, EHHADH, HADHA), as in step 2 of reaction sequence 2.
(28) trans-Hexadec-2-enoyl-CoA <=> Palmitoyl-CoA. Palmitoyl-CoA + NADP+ <=> trans-Hexadec-2-enoyl-CoA + NADPH + H+ (R01278, EC 1.3.1.38). Catalysed by mitochondrial enoyl-[acyl-carrier protein] reductase / trans-2-enoyl-CoA reductase: MECR.

Reaction sequence 4:
(1) trans,trans-Farnesyl diphosphate <=> Presqualene diphosphate. 2 trans,trans-Farnesyl diphosphate <=> Diphosphate + Presqualene diphosphate (R00702, EC 2.5.1.21). Catalysed by farnesyl-diphosphate farnesyltransferase: FDFT1 (422038).
(2) Presqualene diphosphate <=> Squalene. Presqualene diphosphate + NADPH + H+ <=> Diphosphate + Squalene + NADP+ (R02872, EC 2.5.1.21). Catalysed by farnesyl-diphosphate farnesyltransferase: FDFT1.
(3) Squalene <=> (S)-2,3-Epoxysqualene. Squalene + Oxygen + [Reduced NADPH---hemoprotein reductase] <=> (S)-2,3-Epoxysqualene + [Oxidized NADPH---hemoprotein reductase] + H2O (R02874, EC 1.14.14.17). Catalysed by squalene monooxygenase: SQLE (420335).
(4) (S)-2,3-Epoxysqualene <=> Lanosterol (R03199, EC 5.4.99.7). Catalysed by lanosterol synthase: LSS (424037).
(5) Lanosterol <=> 4,4-Dimethyl-5alpha-cholesta-8,14,24-trien-3beta-ol. Lanosterol + 3 [Reduced NADPH---hemoprotein reductase] + 3 Oxygen <=> 4,4-Dimethyl-5alpha-cholesta-8,14,24-trien-3beta-ol + Formate + 3 [Oxidized NADPH---hemoprotein reductase] + 4 H2O (R05640, EC 1.14.14.154). Catalysed by sterol 14alpha-demethylase: CYP51A1 (420548).
(6) 4,4-Dimethyl-5alpha-cholesta-8,14,24-trien-3beta-ol <=> 14-Demethyllanosterol. 14-Demethyllanosterol + NADP+ <=> 4,4-Dimethyl-5alpha-cholesta-8,14,24-trien-3beta-ol + NADPH + H+ (R05639, EC 1.3.1.70). Catalysed by Delta14-sterol reductase (lamin-B receptor): LBR (396285).
(7) 14-Demethyllanosterol <=> 4alpha-Methylzymosterol-4-carboxylate. 14-Demethyllanosterol + 6 Ferrocytochrome b5 + 3 Oxygen + 6 H+ <=> 4alpha-Methylzymosterol-4-carboxylate + 6 Ferricytochrome b5 + 4 H2O (R07509, EC 1.14.18.9). Catalysed by methylsterol monooxygenase: MSMO1 (422423).
(8) 4alpha-Methylzymosterol-4-carboxylate <=> 3-Keto-4-methylzymosterol. 4alpha-Methylzymosterol-4-carboxylate + NADP+ <=> 3-Keto-4-methylzymosterol + NADPH + H+ + CO2 (R07494, EC 1.1.1.170). Catalysed by sterol-4alpha-carboxylate 3-dehydrogenase (decarboxylating): NSDHL (422302).
(9) 3-Keto-4-methylzymosterol <=> 4alpha-Methylzymosterol. 3-Keto-4-methylzymosterol + NADPH + H+ <=> 4alpha-Methylzymosterol + NADP+ (R07495, EC 1.1.1.270). Catalysed by 17beta-estradiol 17-dehydrogenase / 3beta-hydroxysteroid 3-dehydrogenase: HSD17B7 (424367).
(10) 4alpha-Methylzymosterol <=> 4alpha-Carboxy-5alpha-cholesta-8,24-dien-3beta-ol. 4alpha-Methylzymosterol + 6 Ferrocytochrome b5 + 3 Oxygen + 6 H+ <=> 4alpha-Carboxy-5alpha-cholesta-8,24-dien-3beta-ol + 6 Ferricytochrome b5 + 4 H2O (R12403, EC 1.14.18.9). Catalysed by methylsterol monooxygenase: MSMO1.
(11) 4alpha-Carboxy-5alpha-cholesta-8,24-dien-3beta-ol <=> Zymosterone. 4alpha-Carboxy-5alpha-cholesta-8,24-dien-3beta-ol + NADP+ <=> Zymosterone + NADPH + H+ + CO2 (R12404, EC 1.1.1.170). Catalysed by sterol-4alpha-carboxylate 3-dehydrogenase (decarboxylating): NSDHL.
(12) Zymosterone <=> Zymosterol. Zymosterone + NADPH + H+ <=> Zymosterol + NADP+ (R12405, EC 1.1.1.270). Catalysed by 17beta-estradiol 17-dehydrogenase / 3beta-hydroxysteroid 3-dehydrogenase: HSD17B7.
(13) Zymosterol <=> 5alpha-Cholest-8-en-3beta-ol. Zymosterol + NADPH + H+ <=> 5alpha-Cholest-8-en-3beta-ol + NADP+ (R07498, EC 1.3.1.72). Catalysed by Delta24-sterol reductase: DHCR24 (424661).
(14) 5alpha-Cholest-8-en-3beta-ol <=> Lathosterol. Lathosterol <=> 5alpha-Cholest-8-en-3beta-ol (R03353, EC 5.3.3.5). Catalysed by cholestenol Delta-isomerase: 100857622.
(15) Lathosterol <=> 7-Dehydrocholesterol. Lathosterol + 2 Ferrocytochrome b5 + Oxygen + 2 H+ <=> 7-Dehydrocholesterol + 2 Ferricytochrome b5 + 2 H2O (R07215, EC 1.14.19.20). Catalysed by Delta7-sterol 5-desaturase: SC5D (100857756).
(16) 7-Dehydrocholesterol <=> Cholesterol. Cholesterol + NAD+ <=> 7-Dehydrocholesterol + NADH + H+ (R01451, EC 1.3.1.21). Catalysed by 7-dehydrocholesterol reductase: DHCR7 (422982). Alternatively: Cholesterol + NADP+ <=> 7-Dehydrocholesterol + NADPH + H+ (R01456, EC 1.3.1.21). Catalysed by 7-dehydrocholesterol reductase: DHCR7.

Reaction sequence 5:
(1) Dolichyl phosphate <=> N-Acetyl-D-glucosaminyldiphosphodolichol. UDP-N-acetyl-alpha-D-glucosamine + Dolichyl phosphate <=> UMP + N-Acetyl-D-glucosaminyldiphosphodolichol (R05969, EC 2.7.8.15). Catalysed by UDP-N-acetylglucosamine--dolichyl-phosphate N-acetylglucosaminephosphotransferase: DPAGT1 (419699).

This pathway is Metabolic pathways - Gallus gallus (chicken).
KEGG pathway gga01100
Class: Pathway map
